AGORA2 Salmonella enterica subsp enterica serovar Montevideo str SARB31: Heme synthesis
Organism: Salmonella enterica subsp enterica serovar Montevideo str SARB31
9 reactions and 11 genes.

1. Ferrochelatase, Cytosol
   Fe2+ + Protoporphyrin => 2 proton + Protoheme  (cytosol)
   Genes: SEEM031_RS43720

2. Heme O synthase, EC 2.5.1.-
   Farnesyl diphosphate + Water + Protoheme => Heme O + Diphosphate  (cytosol)
   Genes: SEEM031_RS43965

3. glutamate-1-semialdehyde aminotransferase, EC 5.4.3.8
   L-Glutamate 1-semialdehyde <=> 5-Amino-4-oxopentanoate  (cytosol)
   Genes: SEEM031_RS37570

4. Porphobilinogen Synthase, EC 4.2.1.24
   2 5-Amino-4-oxopentanoate => 2 Water + proton + Porphobilinogen  (cytosol)
   Genes: SEEM031_RS44285

5. Hydroxymethylbilane Synthase, EC 2.5.1.61, 4.3.1.8
   Water + 4 Porphobilinogen => Hydroxymethylbilane + 4 Ammonium  (cytosol)
   Genes: SEEM031_RS37100

6. Uroporphyrinogen-Iii Synthase, EC 4.2.1.75
   Hydroxymethylbilane => Water + Uroporphyrinogen III  (cytosol)
   Genes: (SEEM031_RS37095 or WP_000025502.1) or (SEEM031_RS44295 or WP_000107081.1)

7. Uroporphyrinogen Decarboxylase (Uroporphyrinogen Iii), EC 4.1.1.37
   4 proton + Uroporphyrinogen III => 4 Carbon dioxide + Coproporphyrinogen III  (cytosol)
   Genes: SEEM031_RS45020

8. Coproporphyrinogen Oxidase (O2 Required), EC 1.3.3.3
   Coproporphyrinogen III + 2 proton + O2 => 2 Carbon dioxide + 2 Water + Protoporphyrinogen IX  (cytosol)
   Genes: SEEM031_RS33340

9. uroporphyrinogen decarboxylase (uroporphyrinogen I), EC 4.1.1.37
   UroporphyrinogenI + 4 proton => 4 Carbon dioxide + Coproporphyrinogen I  (cytosol)
   Genes: SEEM031_RS45020